1262778.0 (lanl/friendlyNets): Ubiquinone and other terpenoid-quinone biosynthesis
Organism: Clostridium sp. CAG:169
11 reactions and 1 gene.
The model file names no subsystems; reactions are grouped by the subsystem or pathway that their identifiers have in BiGG, VMH, KEGG or MetaCyc, so a group may be only a fragment of its pathway.

1. rxn04674 (rxn04674_c0), EC 2.1.1.163
   Demethylphylloquinone + S-Adenosyl-L-methionine → Vitamin K1 + S-Adenosyl-homocysteine + H+  (cytosol)
   Genes: CDA63189.1

2. chorismate pyruvate-lyase (4-hydroxybenzoate-forming) (rxn00966_c0), EC 4.1.3.40
   Chorismate → 4-Hydroxybenzoate + Pyruvate  (cytosol)

3. all-trans-octaprenyl-diphosphate:4-hydroxybenzoate 3-octaprenyltransferase (rxn03893_c0), EC 2.5.1.-, 2.5.1.39
   4-Hydroxybenzoate + Farnesylfarnesylgeraniol → 3-Octaprenyl-4-hydroxybenzoate + PPi + H+  (cytosol)

4. Chorismate hydroxymutase (rxn01258_c0), EC 5.4.4.2, 5.4.99.6
   Chorismate → Isochorismate  (cytosol)

5. 2-succinyl-5-enolpyruvyl-6-hydroxy-3-cyclohexene-1-carboxylate synthase (rxn11702_c0), EC 2.2.1.9
   Isochorismate + 2-Oxoglutarate + H+ → CO2 + 2-Succinyl-5-enolpyruvyl-6-hydroxy-3-cyclohexene-1-carboxylate  (cytosol)

6. 2-succinyl-6-hydroxy-2,4-cyclohexadiene-1-carboxylate synthase (rxn11703_c0), EC 4.2.99.20
   2-Succinyl-5-enolpyruvyl-6-hydroxy-3-cyclohexene-1-carboxylate → SHCHC + Pyruvate  (cytosol)

7. (1R,6R)-6-hydroxy-2-succinylcyclohexa-2,4-diene-1-carboxylate hydrolyase (2-succinylbenzoate-forming) (rxn02832_c0), EC 4.2.1.113
   SHCHC → H2O + Succinylbenzoate  (cytosol)

8. O-Succinylbenzoate:CoA ligase (AMP-forming) (rxn02831_c0), EC 6.2.1.26
   Succinylbenzoate + ATP + CoA → PPi + AMP + H+ + Succinylbenzoyl-CoA  (cytosol)

9. rxn03396 (rxn03396_c0), EC 1.14.13.-
   2-Octaprenyl-6-methoxyphenol + NADPH + O2 → H2O + NADP + H+ + 2-Octaprenyl-6-methoxy-1,4-benzoquinone  (cytosol)

10. rxn03397_c0, EC 2.1.1.201
   2-Octaprenyl-6-methoxy-1,4-benzoquinone + S-Adenosyl-L-methionine → 2-Octaprenyl-3-methyl-6-methoxy-1,4-benzoquinone + S-Adenosyl-homocysteine + H+  (cytosol)
   Genes: CDA63189.1

11. 2-Octaprenyl-3-methyl-6-methoxy-1,4-benzoquinone ,NADPH2:oxygen oxidoreductase (rxn04139_c0), EC 1.14.13.-
   O2 + NADPH + H+ + 2-Octaprenyl-3-methyl-6-methoxy-1,4-benzoquinone → 2-Octaprenyl-3-methyl-5-hydroxy-6-methoxy-1,4-benzoquinone + H2O + NADP  (cytosol)